De Novo Triacylglycerol Biosynthesis TG(10:0/i-18:0/19:0) (PW141447)

Organism: Mus musculus
Category: Metabolic
Propagated by homology from PW033142

Description:
A triglyceride (TG, triacylglycerol, TAG, or triacylglyceride) is an ester derived from glycerol and three fatty acids. Triglycerides are the main constituents of body fat in humans and other animals, as well as vegetable fat. They are also present in the blood to enable the bidirectional transference of adipose fat and blood glucose from the liver, and are a major component of human skin oils. (Wikipedia) De novo biosynthesis of triglycerides is also known as the phosphatidic acid pathway, and it is mainly associated with the liver and adipose tissue. All membrane-localized enzymes are coloured dark green in the image. First, dihydroxyacetone phosphate (or glycerone phosphate) from glycolysis is used by the cytosolic enzyme glycerol-3-phosphate dehydrogenase [NAD(+)] to synthesize sn-glycerol 3-phosphate. Second, the mitochondrial outer membrane enzyme glycerol-3-phosphate acyltransferase esterifies an acyl-group to the sn-1 position of sn-glycerol 3-phosphate to form 1-acyl-sn-glycerol 3-phosphate (lysophosphatidic acid or LPA). The next three steps are localized to the endoplasmic reticulum membrane. The enzyme 1-acyl-sn-glycerol-3-phosphate acyltransferase converts LPA into phosphatidic acid (1,2-diacyl-sn-glycerol 3-phosphate) by esterifying an acyl-group to the sn-2 position of the glycerol backbone. Next, magnesium-dependent phosphatidate phosphatase catalyzes the conversion of phosphatidic acid into diacylglycerol. Last, the enzyme diacylglycerol O-acyltransferase synthesizes triacylglycerol from diacylglycerol and a fatty acyl-CoA.

Reactions among these elements:
1. Dihydroxyacetone phosphate + NADH => Glycerol 3-phosphate + NAD; catalysed by Glycerol-3-phosphate dehydrogenase [NAD(+)], cytoplasmic (Gpd1)
2. Decanoyl-CoA + Glycerol 3-phosphate => Coenzyme A + LysoPA(10:0/0:0); catalysed by Glycerol-3-phosphate acyltransferase (Gpam), glycerol-3-phosphate acyltransferase
3. LysoPA(10:0/0:0) + Isooctadecanoyl-CoA => Coenzyme A + PA(10:0/i-18:0); catalysed by 1-Acyl-sn-glycerol-3-phosphate acyltransferase (Agpat2)
4. PA(10:0/i-18:0) + Water => DG(10:0/i-18:0/0:0) + Phosphate; catalysed by Phosphatidate phosphatase (Lpin1)
5. DG(10:0/i-18:0/0:0) + Nonadecanoyl-CoA => TG(10:0/i-18:0/19:0) + Coenzyme A; catalysed by Diacylglycerol O-acyltransferase

Proteins:
Glycerol-3-phosphate dehydrogenase [NAD(+)], cytoplasmic (Gpd1, P13707); Glycerol-3-phosphate dehydrogenase [NAD(+)], cytoplasmic (Gpd1, Q5DTS5); Glycerol-3-phosphate acyltransferase; 1-acyl-sn-glycerol-3-phosphate acyltransferase

Genes in the diagram:
Gpam, Agpat1, Lpin1, Dgat1

Metabolites:
Coenzyme A; Decanoyl-CoA; DG(10:0/i-18:0/0:0); Dihydroxyacetone phosphate; Glycerol 3-phosphate; Hydrogen Ion; Isooctadecanoyl-CoA; LysoPA(10:0/0:0); NAD; NADH; Nonadecanoyl-CoA; PA(10:0/i-18:0); Phosphate; TG(10:0/i-18:0/19:0); Water